Galactose metabolism in Escherichia coli E101
Subsystem of AGORA2 Escherichia coli E101, a genome-scale metabolic model of Escherichia coli E101, version 2.01. It holds 12 reactions and 17 genes.

1. 2-dehydro-3-deoxy-6-phosphogalactonate aldolase (DDPGALA), EC 4.1.2.21
   2-Dehydro-3-deoxy-D-galactonate 6-phosphate ⇌ Glyceraldehyde 3-phosphate + Pyruvate  (cytosol)
   Genes: ESOG_RS17700

2. Tagatose-bisphosphate aldolase (TGBPA), EC 4.1.2.40
   D-Tagatose 1,6-biphosphate ⇌ Dihydroxyacetone phosphate + Glyceraldehyde 3-phosphate  (cytosol)
   Genes: ESOG_RS18080

3. galactose-6-phosphate isomerase (GAL6PI), EC 5.3.1.26
   6-Phospho-D-galactose ⇌ D-Tagatose 6-phosphate  (cytosol)
   Genes: WP_000151726.1 or ESOG_RS13945

4. Galactitol-1-phosphate dehydrogenase (GLTPD), EC 1.1.1.251
   Galactitol 1-phosphate + NAD+ ⇌ H+ + NADH + D-Tagatose 6-phosphate  (cytosol)
   Genes: (ESOG_RS15650 or WP_000844194.1) or (WP_000844194.1 or ESOG_RS15650)

5. galactitol-1-phosphate:NAD+ oxidoreductase (GTLPOR)
   Galactitol 1-phosphate + NAD+ ⇌ L-Tagatose 6-phosphate + NADH  (cytosol)
   Genes: ESOG_RS15650 or WP_000844194.1

6. 3-Ketolactose galactohydrolase (KLGH)
   3-Ketolactose + H2O ⇌ 3-Keto-beta-D-galactose + beta D-glucose  (cytosol)
   Genes: ESOG_RS09660

7. b-galactosidase (LACZ), EC 3.2.1.23
   H2O + Lactose → D-Galactose + D-glucose  (cytosol)
   Genes: ESOG_RS09660 or ESOG_RS09660

8. Galactokinase (GALK), EC 2.7.1.6
   ATP + D-Galactose → ADP + D-galactopyranose 1-phosphate + H+  (cytosol)
   Genes: ESOG_RS07180 or WP_000053415.1

9. Galactose-1-Phosphate Uridylyltransferase (GALT), EC 2.7.7.10, 2.7.7.64
   D-galactopyranose 1-phosphate + H+ + UTP ⇌ Diphosphate + UDP-D-galactose(2-)  (cytosol)
   Genes: ESOG_RS07185 or WP_000191519.1

10. UDPglucose 4-Epimerase (UDPG4E), EC 5.1.3.2
   UDPglucose ⇌ UDP-D-galactose(2-)  (cytosol)
   Genes: ESOG_RS07190 or WP_001265443.1

11. UDPglucose-Hexose-1-Phosphate Uridylyltransferase (UGLT), EC 2.7.7.12
   D-galactopyranose 1-phosphate + UDPglucose ⇌ D-Glucose 1-phosphate + UDP-D-galactose(2-)  (cytosol)

12. UTP-Glucose-1-Phosphate Uridylyltransferase (GALU), EC 2.7.7.9
   D-Glucose 1-phosphate + H+ + UTP ⇌ Diphosphate + UDPglucose  (cytosol)
   Genes: ESOG_RS15870 or WP_000718995.1 or ESOG_RS04500 or WP_000183060.1

Genes: ESOG_RS17700, WP_000151726.1, ESOG_RS13945, ESOG_RS07180, WP_000053415.1, ESOG_RS07185, WP_000191519.1, ESOG_RS15870, WP_000718995.1, ESOG_RS04500, WP_000183060.1, ESOG_RS15650, WP_000844194.1, ESOG_RS09660, ESOG_RS18080, ESOG_RS07190, WP_001265443.1